Glycolysis / Gluconeogenesis in an organism or community that the file does not name
Subsystem of Model Exported from COBRA Toolbox (emilpaulitz/PCM), a genome-scale metabolic model of an organism or community that the file does not name. It holds 13 reactions and 32 genes.

1. 2-phospho-D-glycerate hydro-lyase (phosphoenolpyruvate-forming) (R00658), EC 4.2.1.11
   2-Phosphoglycerate ⇌ H2O, water + Phosphoenolpyruvate  (chloroplast)
   Genes: ATN13_1G66490

2. acetaldehyde:NAD+ oxidoreductase (R00710), EC 1.2.1.3, 1.2.1.5
   H2O, water + NAD+ + Acetaldehyde → NADH + Acetate + 2 H+, proton  (chloroplast)
   Genes: At4g34240
   Note: Imported from aragem model, gpr from Uniprot

3. pyruvate:pyruvate acetaldehydetransferase (decarboxylating); (R00006), EC 2.2.1.6
   2 Pyruvate + H+, proton → CO2, carbon dioxide + 2-Acetolactate  (chloroplast)
   Genes: ATN13_3G44290

4. ATP:D-fructose-6-phosphate 1-phosphotransferase (R00756), EC 2.7.1.11
   Adenosine 5-triphosphate + H+, proton + D-Fructose 6-phosphate → Adenosine 5-diphosphate + Fructose 1,6-bisphosphate  (chloroplast)
   Genes: ATN13_2G22210 or ATN13_5G60460

5. Pyr kinase (PyrK_h), EC 2.7.1.40
   Adenosine 5-diphosphate + Phosphoenolpyruvate + H+, proton → Adenosine 5-triphosphate + Pyruvate  (chloroplast)
   Genes: (ATN13_1G39140 and ATN13_3G32230) or (ATN13_3G32230 and ATN13_5G52030)

6. ATP:pyruvate,water phosphotransferase (R00199), EC 2.7.9.2
   H2O, water + Adenosine 5-triphosphate + Pyruvate → Orthophosphate + Adenosine 5-monophosphate + Phosphoenolpyruvate + 2 H+, proton  (chloroplast)
   Genes: GRMZM2G412611_T01.CDS
   Note: Evidence and GPR from Uniprot or BRENDA

7. alpha-D-Glucose 1-phosphate 1,6-phosphomutase (R00959), EC 5.4.2.2
   2 H+, proton + Glucose 1-phosphate ⇌ alpha-D-Glucose 6-phosphate  (chloroplast)
   Genes: ATN13_5G50950

8. acetaldehyde:NADP+ oxidoreductase (R00711), EC 1.2.1.4, 1.2.1.5
   H2O, water + NADP+ + Acetaldehyde → NADPH + Acetate + 2 H+, proton  (chloroplast)
   Note: Imported from aragem model, gpr from Uniprot

9. D-glyceraldehyde 3-phosphate:NADP+ oxidoreductase (R01058), EC 1.2.1.9, 1.2.1.90
   H2O, water + NADP+ + Glyceraldehyde 3-phosphate → NADPH + 2 H+, proton + 3-Phosphoglycerate  (chloroplast)
   Note: Imported from aragem model, gpr from Uniprot

10. D-phosphoglycerate 2,3-phosphomutase (R01518), EC 5.4.2.11, 5.4.2.12
   2-Phosphoglycerate ⇌ 3-Phosphoglycerate  (chloroplast)
   Genes: ATN13_1G30680 or ATN13_1G70270

11. D-glyceraldehyde-3-phosphate aldose-ketose-isomerase (R01015), EC 5.3.1.1
   Glyceraldehyde 3-phosphate ⇌ Dihydroxyacetone phosphate  (chloroplast)
   Genes: ATN13_2G21080

12. D-glucose 1-epimerase (R01602), EC 5.1.3.3
   alpha-D-Glucose ⇌ beta-D-Glucose  (chloroplast)
   Genes: GRMZM2G047592_T01.CDS or GRMZM2G047592_T02.CDS or GRMZM2G047592_T03.CDS or GRMZM2G041356_T02.CDS or GRMZM5G898915_T05.CDS or GRMZM2G100452_T01.CDS or GRMZM2G125233_T02.CDS or GRMZM2G092621_T01.CDS or GRMZM2G041356_T01.CDS or GRMZM2G125233_T01.CDS or GRMZM5G898915_T01.CDS or GRMZM2G315401_T02.CDS or GRMZM5G898915_T02.CDS or GRMZM2G315401_T01.CDS or GRMZM2G056629_T01.CDS or GRMZM5G898915_T04.CDS or GRMZM2G056629_T02.CDS or GRMZM2G056629_T03.CDS or GRMZM5G898915_T03.CDS
   Note: Evidence and GPR from Uniprot or BRENDA

13. rxn00544 (R00755), EC 4.1.1.1
   ThPP, Thiamine pyrophosphate + Acetaldehyde → 2-(alpha-Hydroxyethyl)thiamine diphosphate  (chloroplast)
   Genes: unknown gene
   Note: Evidence and GPR from Uniprot or BRENDA